SRR9205697.asm1 (Gibbons-Lab/2021_microbiome_course_data): Fatty Acid Degradation
Organism: an organism or community that the file does not name
5 reactions and 6 genes.
The model file names no subsystems; reactions are grouped by the subsystem or pathway that their identifiers have in BiGG, VMH, KEGG or MetaCyc, so a group may be only a fragment of its pathway.

reaction | equation | compartment | EC | gene rule | PMID
ACOAD1: Acyl-CoA dehydrogenase (butanoyl-CoA) | Crotonoyl-CoA + H+ + NADH => Butanoyl-CoA + NAD+ | cytosol | 1.3.1.44, 1.3.1.9, 1.3.99.2 | k141_45_114 | -
ACOAD2: Acyl-CoA dehydrogenase (hexanoyl-CoA) | H+ + Trans-Hex-2-enoyl-CoA + NADH <=> Hexanoyl-CoA (n-C6:0CoA) + NAD+ | cytosol | 1.3.1.44 | k141_45_114 | -
ACOAD3: Acyl-CoA dehydrogenase (octanoyl-CoA) | NAD+ + Octanoyl-CoA (n-C8:0CoA) <=> H+ + NADH + Trans-Oct-2-enoyl-CoA | cytosol | 1.3.99.3 | k141_45_114 | -
FACOAL140: Fatty acid  CoA ligase  tetradecanoate | ATP + CoA + Tetradecanoate (n-C14:0) => AMP + Diphosphate + Tetradecanoyl-CoA (n-C14:0CoA) | cytosol | - | k141_18_121 or k141_30_28 or k141_59_73 or k141_61_10 or k141_6_53 | -
ACOAD6: Acyl-CoA dehydrogenase (tetradecanoyl-CoA) | NAD+ + Tetradecanoyl-CoA (n-C14:0CoA) <=> H+ + NADH + Trans-Tetradec-2-enoyl-CoA | cytosol | 1.3.99.3 | k141_45_114 | -